# Metabolic pathways - Paraclostridium bifermentans (part 5 of 5)
KEGG pathway pbif01100
Organism: Paraclostridium bifermentans (Prokaryotes > Bacteria > Clostridia > Paraclostridium)
The steps and any description are KEGG's general ones. This genome's genes are matched to them by orthology.
Only part of this genome's gene assignments is listed here.

[Further reactions]
* N-Acetylneuraminate <=> N-Acetyl-D-mannosamine. N-Acetylneuraminate <=> N-Acetyl-D-mannosamine + Pyruvate (R01811, EC 4.1.3.3). Catalysed by N-acetylneuraminate lyase: KXZ80_14305.
* (S)-4-Hydroxymandelonitrile <=> Dhurrin. Dhurrin + H2O <=> (S)-4-Hydroxymandelonitrile + beta-D-Glucose (R10035, EC 3.2.1.21). Catalysed by beta-glucosidase: KXZ80_09715.
* Reduced FMN <=> Prenylated FMNH2. Dimethylallyl phosphate + Reduced FMN <=> Prenylated FMNH2 + Orthophosphate (R11225, EC 2.5.1.129). Catalysed by flavin prenyltransferase: KXZ80_09870.
* Trimethylamine <=> Betaine. Acetyl phosphate + Trimethylamine + Thioredoxin disulfide + H2O <=> Betaine + Orthophosphate + Thioredoxin (R07228, EC 1.21.4.4). Catalysed by glycine/sarcosine/betaine reductase complex component A: KXZ80_12185; glycine/sarcosine/betaine reductase complex component C subunit alpha: KXZ80_12170; glycine/sarcosine/betaine reductase complex component C subunit beta: KXZ80_12175; betaine reductase complex component B subunit alpha: KXZ80_10075; betaine reductase complex component B subunit beta: KXZ80_10070.
* Molybdoenzyme molybdenum cofactor <=> Cytidylyl molybdenum cofactor. Molybdoenzyme molybdenum cofactor + CTP <=> Cytidylyl molybdenum cofactor + Diphosphate (R11582, EC 2.7.7.76). Catalysed by molybdenum cofactor cytidylyltransferase: mocA (KXZ80_08755).
* 5-Oxoproline <=> L-Glutamate. ATP + 5-Oxoproline + 2 H2O <=> ADP + Orthophosphate + L-Glutamate (R00251, EC 3.5.2.9). Catalysed by 5-oxoprolinase (ATP-hydrolysing) subunit A: KXZ80_11705.
* Propanoate <=> Propanoyl phosphate. ATP + Propanoate <=> ADP + Propanoyl phosphate (R01353, EC 2.7.2.1). Catalysed by acetate kinase: KXZ80_12780.
* D-Tagatose 6-phosphate <=> D-Tagatose 1,6-bisphosphate. D-Tagatose 6-phosphate + ATP <=> D-Tagatose 1,6-bisphosphate + ADP (R03236, EC 2.7.1.11, 2.7.1.144). Catalysed by 6-phosphofructokinase 1: pfkA; tagatose 6-phosphate kinase: pfkB (KXZ80_05985).
* D-Tagatose 1,6-bisphosphate <=> D-Glyceraldehyde 3-phosphate. D-Tagatose 1,6-bisphosphate <=> Glycerone phosphate + D-Glyceraldehyde 3-phosphate (R01069, EC 4.1.2.40). Catalysed by tagatose 1,6-diphosphate aldolase GatY/KbaY: KXZ80_05980.
* D-Tagatose 6-phosphate <=> D-Tagatose 1,6-bisphosphate. CTP + D-Tagatose 6-phosphate <=> CDP + D-Tagatose 1,6-bisphosphate (R03237, EC 2.7.1.11). Catalysed by 6-phosphofructokinase 1: pfkA.
* D-Tagatose 6-phosphate <=> D-Tagatose 1,6-bisphosphate. UTP + D-Tagatose 6-phosphate <=> UDP + D-Tagatose 1,6-bisphosphate (R03238, EC 2.7.1.11). Catalysed by 6-phosphofructokinase 1: pfkA.
* D-Tagatose 6-phosphate <=> D-Tagatose 1,6-bisphosphate. ITP + D-Tagatose 6-phosphate <=> IDP + D-Tagatose 1,6-bisphosphate (R03239, EC 2.7.1.11). Catalysed by 6-phosphofructokinase 1: pfkA.
* Glycerone <=> Glycerol. Glycerol + NAD+ <=> Glycerone + NADH + H+ (R01034, EC 1.1.1.6). Catalysed by glycerol dehydrogenase: KXZ80_02435.
* 4-Aminobutyraldehyde <=> 4-Aminobutanoate. 4-Aminobutyraldehyde + NADP+ + H2O <=> 4-Aminobutanoate + NADPH + H+ (R01986, EC 1.2.1.3). Catalysed by aldehyde dehydrogenase (NAD+): KXZ80_04545.
* 4-Aminobutyraldehyde <=> 4-Aminobutanoate. 4-Aminobutyraldehyde + NAD+ + H2O <=> 4-Aminobutanoate + NADH + H+ (R02549, EC 1.2.1.3). Catalysed by aldehyde dehydrogenase (NAD+): KXZ80_04545.
* Putrescine <=> N-Acetylputrescine. Acetyl-CoA + Putrescine <=> CoA + N-Acetylputrescine (R01154, EC 2.3.1.57). Catalysed by diamine N-acetyltransferase: KXZ80_02185.
* 3,4-Dihydroxymandelaldehyde <=> 3,4-Dihydroxyphenylethyleneglycol. 3,4-Dihydroxyphenylethyleneglycol + NAD+ <=> 3,4-Dihydroxymandelaldehyde + NADH + H+ (R04880, EC 1.1.1.1). Catalysed by acetaldehyde dehydrogenase / alcohol dehydrogenase: adhE; alcohol dehydrogenase: yiaY (KXZ80_08890).
* Creatinine <=> Creatine. Creatinine + H2O <=> Creatine (R01884, EC 3.5.2.10). Catalysed by creatinine amidohydrolase: KXZ80_09685.
* 3'-Phosphoadenylyl sulfate <=> Adenylyl sulfate. 3'-Phosphoadenylyl sulfate + H2O <=> Adenylyl sulfate + Orthophosphate (R00508, EC 3.1.3.7). Catalysed by bifunctional oligoribonuclease and PAP phosphatase NrnA: KXZ80_04350.
* Lactose <=> alpha-D-Glucose + D-Galactose. Lactose + H2O <=> alpha-D-Glucose + D-Galactose (R01678, EC 3.2.1.23). Catalysed by evolved beta-galactosidase subunit alpha: ebgA (KXZ80_07195).
* sn-Glycerol 3-phosphate <=> Glycerone phosphate. sn-Glycerol 3-phosphate + NAD+ <=> Glycerone phosphate + NADH + H+ (R00842, EC 1.1.1.94). Catalysed by glycerol-3-phosphate dehydrogenase (NAD(P)+): KXZ80_13030.
* sn-Glycerol 3-phosphate <=> Glycerone phosphate. sn-Glycerol 3-phosphate + NADP+ <=> Glycerone phosphate + NADPH + H+ (R00844, EC 1.1.1.94). Catalysed by glycerol-3-phosphate dehydrogenase (NAD(P)+): KXZ80_13030.
* sn-Glycerol 3-phosphate <=> Glycerol. ATP + Glycerol <=> ADP + sn-Glycerol 3-phosphate (R00847, EC 2.7.1.30). Catalysed by glycerol kinase: glpK (KXZ80_11435), glpK (KXZ80_14385).
* sn-Glycerol 3-phosphate <=> Glycerone phosphate. sn-Glycerol 3-phosphate + FAD <=> Glycerone phosphate + FADH2 (R00848, EC 1.1.5.3). Catalysed by glycerol-3-phosphate dehydrogenase: KXZ80_06780, KXZ80_14375.
* sn-Glycerol 3-phosphate <=> 1-Acyl-sn-glycerol 3-phosphate. Acyl phosphate + sn-Glycerol 3-phosphate <=> 1-Acyl-sn-glycerol 3-phosphate + Orthophosphate (R12241, EC 2.3.1.275). Catalysed by acyl phosphate:glycerol-3-phosphate acyltransferase: plsY (KXZ80_13035).
* 1,2-Diacyl-sn-glycerol <=> Phosphatidate. ATP + 1,2-Diacyl-sn-glycerol <=> ADP + Phosphatidate (R02240, EC 2.7.1.107). Catalysed by diacylglycerol kinase (ATP): KXZ80_03650.
* 1,2-Diacyl-sn-glycerol <=> 3-D-Glucosyl-1,2-diacylglycerol. UDP-glucose + 1,2-Diacyl-sn-glycerol <=> UDP + 3-D-Glucosyl-1,2-diacylglycerol (R02689, EC 2.4.1.315). Catalysed by processive 1,2-diacylglycerol beta-glucosyltransferase: KXZ80_00125, KXZ80_11540.
* 3-D-Glucosyl-1,2-diacylglycerol <=> Diglucosyldiacylglycerol. 3-D-Glucosyl-1,2-diacylglycerol + UDP-glucose <=> Diglucosyldiacylglycerol + UDP (R04377, EC 2.4.1.315). Catalysed by processive 1,2-diacylglycerol beta-glucosyltransferase: KXZ80_00125, KXZ80_11540.
* N-Acetyl-D-glucosamine 6-phosphate <=> D-Glucosamine 6-phosphate. N-Acetyl-D-glucosamine 6-phosphate + H2O <=> D-Glucosamine 6-phosphate + Acetate (R02059, EC 3.5.1.25). Catalysed by N-acetylglucosamine-6-phosphate deacetylase: nagA (KXZ80_02770).
* N-Acetyl-D-glucosamine 6-phosphate <=> N-Acetyl-D-mannosamine 6-phosphate (R02087, EC 5.1.3.9). Catalysed by N-acylglucosamine-6-phosphate 2-epimerase: KXZ80_14310.
* N-Acetyl-D-glucosamine 6-phosphate <=> N-Acetylmuramic acid 6-phosphate. (R)-Lactate + N-Acetyl-D-glucosamine 6-phosphate <=> N-Acetylmuramic acid 6-phosphate + H2O (R08555, EC 4.2.1.126). Catalysed by N-acetylmuramic acid 6-phosphate etherase: murQ (KXZ80_11755).
* Taurocholate <=> Cholic acid. Taurocholate + H2O <=> Cholic acid + Taurine (R02797, EC 3.5.1.24). Catalysed by choloylglycine hydrolase: KXZ80_01940, bsh (KXZ80_16485).
* Glycocholate <=> Cholic acid. Glycocholate + H2O <=> Cholic acid + Glycine (R05835, EC 3.5.1.24). Catalysed by choloylglycine hydrolase: KXZ80_01940, bsh.
* Globotriaosylceramide <=> Globoside. H2O + Globoside <=> N-Acetyl-D-galactosamine + Globotriaosylceramide (R05963, EC 3.2.1.52). Catalysed by hexosaminidase: KXZ80_07010.
* GM3 <=> GM2. GM2 + H2O <=> GM3 + N-Acetyl-D-galactosamine (R06004, EC 3.2.1.52). Catalysed by hexosaminidase: KXZ80_07010.
* Ethanolamine <=> Acetaldehyde. Ethanolamine <=> Acetaldehyde + Ammonia (R00749, EC 4.3.1.7). Catalysed by ethanolamine ammonia-lyase large subunit: KXZ80_05220; ethanolamine ammonia-lyase small subunit: eutC (KXZ80_05225); ethanolamine utilization protein EutA: eutA (KXZ80_05215).
* CDP-diacylglycerol <=> Phosphatidylglycerophosphate. CDP-diacylglycerol + sn-Glycerol 3-phosphate <=> CMP + Phosphatidylglycerophosphate (R01801, EC 2.7.8.5). Catalysed by CDP-diacylglycerol---glycerol-3-phosphate 3-phosphatidyltransferase: pgsA (KXZ80_04425).
* Cardiolipin <=> Phosphatidylglycerol. 2 Phosphatidylglycerol <=> Cardiolipin + Glycerol (R07390, EC 2.7.8.-). Catalysed by cardiolipin synthase A/B: cls (KXZ80_01390), cls (KXZ80_14865).
* D-Glucose 6-phosphate <=> D-Glucose. ATP + D-Glucose <=> ADP + D-Glucose 6-phosphate (R00299, EC 2.7.1.2). Catalysed by glucokinase: KXZ80_13315.
* D-Glucose 6-phosphate <=> D-Fructose 6-phosphate (R00771, EC 5.3.1.9). Catalysed by glucose-6-phosphate isomerase: KXZ80_01625.
* Lactosylceramide sulfate <=> Gangliotriaosylceramide-II3 sulfate. Gangliotriaosylceramide-II3 sulfate + H2O <=> Lactosylceramide sulfate + N-Acetyl-D-galactosamine (R12963, EC 3.2.1.52). Catalysed by hexosaminidase: KXZ80_07010.
* Cys-Gly <=> Glycine + L-Cysteine. Cys-Gly + H2O <=> L-Cysteine + Glycine (R00899, EC 3.4.11.1, 3.4.13.-). Catalysed by leucyl aminopeptidase: KXZ80_04065; dipeptidase D: KXZ80_14005.
* R-S-Cysteinylglycine <=> S-Substituted L-cysteine. R-S-Cysteinylglycine + H2O <=> S-Substituted L-cysteine + Glycine (R04951, EC 3.4.11.1, 3.4.13.-). Catalysed by leucyl aminopeptidase: KXZ80_04065; dipeptidase D: KXZ80_14005.
* Nitroalkane <=> Nitrite. Ethylnitronate + Oxygen + Reduced FMN <=> Acetaldehyde + Nitrite + FMN + H2O (R00025, EC 1.13.12.16). Catalysed by nitronate monooxygenase: KXZ80_06550.
* Peptide <=> L-Proline. Peptide + H2O <=> L-Proline + Peptide (R00135, EC 3.4.11.5). Catalysed by proline iminopeptidase: KXZ80_07945, KXZ80_09540.
* L-Asparagine <=> L-Aspartate. ATP + L-Aspartate + Ammonia <=> AMP + Diphosphate + L-Asparagine (R00483, EC 6.3.1.1). Catalysed by aspartate--ammonia ligase: asnA (KXZ80_13340).
* L-Asparagine <=> L-Aspartate. L-Asparagine + H2O <=> L-Aspartate + Ammonia (R00485, EC 3.5.1.1). Catalysed by L-asparaginase: KXZ80_13840.
* L-Asparagine <=> L-Aspartate. ATP + L-Aspartate + L-Glutamine + H2O <=> AMP + Diphosphate + L-Asparagine + L-Glutamate (R00578, EC 6.3.5.4). Catalysed by asparagine synthase (glutamine-hydrolysing): asnB (KXZ80_06370).
* Ethanol <=> Acetaldehyde. Ethanol + NAD+ <=> Acetaldehyde + NADH + H+ (R00754, EC 1.1.1.1). Catalysed by acetaldehyde dehydrogenase / alcohol dehydrogenase: adhE; alcohol dehydrogenase: yiaY.
* D-Ribose <=> D-Ribose 5-phosphate. ATP + D-Ribose <=> ADP + D-Ribose 5-phosphate (R01051, EC 2.7.1.15). Catalysed by ribokinase: rbsK (KXZ80_07220), rbsK (KXZ80_09785).
* ADP-ribose <=> D-Ribose 5-phosphate. ADP-ribose + H2O <=> AMP + D-Ribose 5-phosphate (R01054, EC 3.6.1.13, 3.6.1.-). Catalysed by ADP-ribose diphosphatase: KXZ80_12595.
* Butanal <=> Butanoyl-CoA. Butanal + CoA + NAD+ <=> Butanoyl-CoA + NADH + H+ (R01172, EC 1.2.1.10). Catalysed by acetaldehyde dehydrogenase (acetylating): KXZ80_05240; acetaldehyde dehydrogenase / alcohol dehydrogenase: adhE.
* Butanoylphosphate <=> Butanoyl-CoA. Butanoyl-CoA + Orthophosphate <=> CoA + Butanoylphosphate (R01174, EC 2.3.1.19). Catalysed by phosphate butyryltransferase: KXZ80_13965, ptb (KXZ80_15170).
* 1,4-beta-D-Xylan <=> D-Xylose. D-Xylose + 1,4-beta-D-Xylan <=> 1,4-beta-D-Xylan + H2O (R01433, EC 3.2.1.37). Catalysed by xylan 1,4-beta-xylosidase: KXZ80_09720.
* Cob(I)alamin <=> Cobamide coenzyme. ATP + Cob(I)alamin <=> Triphosphate + Cobamide coenzyme (R01492, EC 2.5.1.154). Catalysed by ethanolamine utilization cobalamin adenosyltransferase: KXZ80_05250.
* Deoxycytidine <=> dCMP. dCMP + H2O <=> Deoxycytidine + Orthophosphate (R01664, EC 3.1.3.5). Catalysed by 5'/3'-nucleotidase: surE; 2',3'-cyclic-nucleotide 2'-phosphodiesterase / 3'-nucleotidase / 5'-nucleotidase: KXZ80_06885.
* Deoxycytidine <=> dCMP. ATP + Deoxycytidine <=> ADP + dCMP (R01666, EC 2.7.1.74). Catalysed by deoxyadenosine/deoxycytidine kinase: KXZ80_14880.
* Butanoylphosphate <=> Butanoic acid. ATP + Butanoic acid <=> ADP + Butanoylphosphate (R01688, EC 2.7.2.7). Catalysed by butyrate kinase: buk (KXZ80_12325), buk (KXZ80_15165).
* (R)-S-Lactoylglutathione <=> (R)-Lactate. (R)-S-Lactoylglutathione + H2O <=> Glutathione + (R)-Lactate (R01736, EC 3.1.2.6). Catalysed by hydroxyacylglutathione hydrolase: KXZ80_13585.
* Imidazole-4-acetaldehyde <=> Imidazole-4-acetate. Imidazole-4-acetaldehyde + NAD+ + H2O <=> Imidazole-4-acetate + NADH + H+ (R04065, EC 1.2.1.3). Catalysed by aldehyde dehydrogenase (NAD+): KXZ80_04545.
* (S)-Lactaldehyde <=> Methylglyoxal. (S)-Lactaldehyde + NADP+ <=> Methylglyoxal + NADPH + H+ (R02260, EC 1.1.1.283). Catalysed by methylglyoxal/glyoxal reductase: KXZ80_15710.
* (S)-Lactaldehyde <=> Methylglyoxal. (S)-Lactaldehyde + NAD+ <=> Methylglyoxal + NADH + H+ (R10715, EC 1.1.1.6). Catalysed by glycerol dehydrogenase: KXZ80_02435.
* Nicotinamide-beta-riboside <=> Nicotinamide. Nicotinamide-beta-riboside + Orthophosphate <=> Nicotinamide + alpha-D-Ribose 1-phosphate (R02294, EC 2.4.2.1). Catalysed by purine-nucleoside phosphorylase: KXZ80_08495, KXZ80_12575; purine-nucleoside phosphorylase: deoD.
* Nicotinamide-beta-riboside <=> Nicotinamide D-ribonucleotide. Nicotinamide D-ribonucleotide + H2O <=> Nicotinamide-beta-riboside + Orthophosphate (R02323, EC 3.1.3.5). Catalysed by 5'/3'-nucleotidase: surE; 2',3'-cyclic-nucleotide 2'-phosphodiesterase / 3'-nucleotidase / 5'-nucleotidase: KXZ80_06885.
* Nicotinamide D-ribonucleotide <=> NAD+. ATP + Nicotinamide D-ribonucleotide <=> Diphosphate + NAD+ (R00137, EC 2.7.7.18). Catalysed by nicotinate-nucleotide adenylyltransferase: nadD.
* Deoxycytidine <=> Deoxyuridine. Deoxycytidine + H2O <=> Deoxyuridine + Ammonia (R02485, EC 3.5.4.5). Catalysed by cytidine deaminase: cdd.
* Deoxyuridine <=> dUMP. ATP + Deoxyuridine <=> ADP + dUMP (R02099, EC 2.7.1.21). Catalysed by thymidine kinase: KXZ80_01140.
* Deoxyuridine <=> dUMP. dUMP + H2O <=> Deoxyuridine + Orthophosphate (R02102, EC 3.1.3.5). Catalysed by 5'/3'-nucleotidase: surE; 2',3'-cyclic-nucleotide 2'-phosphodiesterase / 3'-nucleotidase / 5'-nucleotidase: KXZ80_06885.
* Deoxyuridine <=> Uracil. Deoxyuridine + Orthophosphate <=> Uracil + 2-Deoxy-D-ribose 1-phosphate (R02484, EC 2.4.2.2, 2.4.2.1). Catalysed by pyrimidine-nucleoside phosphorylase: KXZ80_08505, KXZ80_12570; purine-nucleoside phosphorylase: KXZ80_08495, KXZ80_12575; purine-nucleoside phosphorylase: deoD.
* (R)-S-Lactoylglutathione <=> Methylglyoxal. (R)-S-Lactoylglutathione <=> Glutathione + Methylglyoxal (R02530, EC 4.4.1.5). Catalysed by lactoylglutathione lyase: KXZ80_10840.
* beta-D-Fructose 6-phosphate <=> alpha-D-Glucose 6-phosphate. alpha-D-Glucose 6-phosphate <=> beta-D-Fructose 6-phosphate (R02740, EC 5.3.1.9). Catalysed by glucose-6-phosphate isomerase: KXZ80_01625.
* 2-Deoxy-D-ribose 1-phosphate <=> 2-Deoxy-D-ribose 5-phosphate (R02749, EC 5.4.2.7). Catalysed by phosphopentomutase: KXZ80_12580.
* 2-Deoxy-D-ribose 5-phosphate <=> D-Glyceraldehyde 3-phosphate. 2-Deoxy-D-ribose 5-phosphate <=> D-Glyceraldehyde 3-phosphate + Acetaldehyde (R01066, EC 4.1.2.4). Catalysed by deoxyribose-phosphate aldolase: deoC (KXZ80_08500), deoC (KXZ80_13225).
* 2-Deoxy-D-ribose 5-phosphate <=> Deoxyribose. 2-Deoxy-D-ribose 5-phosphate + ADP <=> Deoxyribose + ATP (R02750, EC 2.7.1.15). Catalysed by ribokinase: rbsK.
* 3-Oxoacyl-[acyl-carrier protein] <=> (3R)-3-Hydroxyacyl-[acyl-carrier protein]. (3R)-3-Hydroxyacyl-[acyl-carrier protein] + NADP+ <=> 3-Oxoacyl-[acyl-carrier protein] + NADPH + H+ (R02767, EC 1.1.1.100). Catalysed by 3-oxoacyl-[acyl-carrier protein] reductase: fabG.
* (3R)-3-Hydroxyacyl-[acyl-carrier protein] <=> trans-2,3-Dehydroacyl-[acyl-carrier protein]. (3R)-3-Hydroxyacyl-[acyl-carrier protein] <=> trans-2,3-Dehydroacyl-[acyl-carrier protein] + H2O (R10208, EC 4.2.1.59). Catalysed by 3-hydroxyacyl-[acyl-carrier-protein] dehydratase: fabZ.
* UDP-N-acetylmuramoyl-L-alanine <=> UDP-N-acetylmuramoyl-L-alanyl-D-glutamate. ATP + UDP-N-acetylmuramoyl-L-alanine + D-Glutamate <=> ADP + Orthophosphate + UDP-N-acetylmuramoyl-L-alanyl-D-glutamate (R02783, EC 6.3.2.9). Catalysed by UDP-N-acetylmuramoylalanine--D-glutamate ligase: murD (KXZ80_13155).
* UDP-N-acetylmuramoyl-L-alanyl-gamma-D-glutamyl-L-lysine <=> UDPMurNAc(oyl-L-Ala-D-gamma-Glu-L-Lys-D-Ala-D-Ala). ATP + UDP-N-acetylmuramoyl-L-alanyl-gamma-D-glutamyl-L-lysine + D-Alanyl-D-alanine <=> ADP + Orthophosphate + UDPMurNAc(oyl-L-Ala-D-gamma-Glu-L-Lys-D-Ala-D-Ala) (R04573, EC 6.3.2.10). Catalysed by UDP-N-acetylmuramoyl-tripeptide--D-alanyl-D-alanine ligase: KXZ80_13165.
* UDPMurNAc(oyl-L-Ala-D-gamma-Glu-L-Lys-D-Ala-D-Ala) <=> MurAc(oyl-L-Ala-D-gamma-Glu-L-Lys-D-Ala-D-Ala)-diphospho-undecaprenol. UDPMurNAc(oyl-L-Ala-D-gamma-Glu-L-Lys-D-Ala-D-Ala) + di-trans,poly-cis-Undecaprenyl phosphate <=> UMP + MurAc(oyl-L-Ala-D-gamma-Glu-L-Lys-D-Ala-D-Ala)-diphospho-undecaprenol (R05629, EC 2.7.8.13). Catalysed by phospho-N-acetylmuramoyl-pentapeptide-transferase: mraY.
* MurAc(oyl-L-Ala-D-gamma-Glu-L-Lys-D-Ala-D-Ala)-diphospho-undecaprenol <=> Undecaprenyl-diphospho-N-acetylmuramoyl-(N-acetylglucosamine)-L-alanyl-gamma-D-glutamyl-L-lysyl-D-alanyl-D-alanine. MurAc(oyl-L-Ala-D-gamma-Glu-L-Lys-D-Ala-D-Ala)-diphospho-undecaprenol + UDP-N-acetyl-alpha-D-glucosamine <=> Undecaprenyl-diphospho-N-acetylmuramoyl-(N-acetylglucosamine)-L-alanyl-gamma-D-glutamyl-L-lysyl-D-alanyl-D-alanine + UDP (R05662, EC 2.4.1.227). Catalysed by UDP-N-acetylglucosamine--N-acetylmuramyl-(pentapeptide) pyrophosphoryl-undecaprenol N-acetylglucosamine transferase: murG.
* Pantetheine <=> Pantetheine 4'-phosphate. ATP + Pantetheine <=> ADP + Pantetheine 4'-phosphate (R02971, EC 2.7.1.33). Catalysed by type III pantothenate kinase: KXZ80_15375.
* 3-Mercaptolactate <=> Mercaptopyruvate. 3-Mercaptolactate + NAD+ <=> Mercaptopyruvate + NADH + H+ (R03104, EC 1.1.1.27). Catalysed by L-lactate dehydrogenase: KXZ80_07265.
* UDP-N-acetylmuramoyl-L-alanine <=> UDP-N-acetylmuramate. ATP + UDP-N-acetylmuramate + L-Alanine <=> ADP + Orthophosphate + UDP-N-acetylmuramoyl-L-alanine (R03193, EC 6.3.2.8). Catalysed by UDP-N-acetylmuramate--alanine ligase: murC (KXZ80_01010).
* 4-Trimethylammoniobutanal <=> 4-Trimethylammoniobutanoate. 4-Trimethylammoniobutanal + NAD+ + H2O <=> 4-Trimethylammoniobutanoate + NADH + H+ (R03283, EC 1.2.1.3). Catalysed by aldehyde dehydrogenase (NAD+): KXZ80_04545.
* Pseudouridine <=> Pseudouridine 5'-phosphate. ATP + Pseudouridine <=> ADP + Pseudouridine 5'-phosphate (R03315, EC 2.7.1.83). Catalysed by pseudouridine kinase: KXZ80_15460.
* 2',3'-Cyclic AMP <=> 3'-AMP. 2',3'-Cyclic AMP + H2O <=> 3'-AMP (R03537, EC 3.1.4.16). Catalysed by 2',3'-cyclic-nucleotide 2'-phosphodiesterase / 3'-nucleotidase / 5'-nucleotidase: KXZ80_06885.
* 3'-AMP <=> Adenosine. 3'-AMP + H2O <=> Adenosine + Orthophosphate (R01562, EC 3.1.3.6). Catalysed by 5'/3'-nucleotidase: surE; 2',3'-cyclic-nucleotide 2'-phosphodiesterase / 3'-nucleotidase / 5'-nucleotidase: KXZ80_06885.
* 2',3'-Cyclic UMP <=> 3'-UMP. 2',3'-Cyclic UMP + H2O <=> 3'-UMP (R03538, EC 3.1.4.16). Catalysed by 2',3'-cyclic-nucleotide 2'-phosphodiesterase / 3'-nucleotidase / 5'-nucleotidase: KXZ80_06885.
* 3'-UMP <=> Uridine. 3'-UMP + H2O <=> Uridine + Orthophosphate (R01877, EC 3.1.3.6). Catalysed by 5'/3'-nucleotidase: surE; 2',3'-cyclic-nucleotide 2'-phosphodiesterase / 3'-nucleotidase / 5'-nucleotidase: KXZ80_06885.
* Carbamate <=> Carbamoyl phosphate. ATP + Carbamate <=> ADP + Carbamoyl phosphate (R01395, EC 2.7.2.2, 6.3.5.5). Catalysed by carbamate kinase: KXZ80_08970, arcC; carbamoyl-phosphate synthase large subunit: carB; carbamoyl-phosphate synthase small subunit: carA.
* D-Allose 6-phosphate <=> D-Allulose 6-phosphate (R09030, EC 5.3.1.6). Catalysed by ribose 5-phosphate isomerase B: rpiB.
* Hydrogen selenide <=> Selenophosphoric acid. ATP + Hydrogen selenide + H2O <=> AMP + Selenophosphoric acid + Orthophosphate (R03595, EC 2.7.9.3). Catalysed by selenide, water dikinase: selD (KXZ80_03315).
* Selenophosphoric acid <=> L-Selenocysteinyl-tRNA(Sec). L-Seryl-tRNA(Sec) + Selenophosphoric acid <=> L-Selenocysteinyl-tRNA(Sec) + Orthophosphate (R08219, EC 2.9.1.1). Catalysed by L-seryl-tRNA(Ser) seleniumtransferase: selA (KXZ80_03320).
* Glutaminyl-tRNA <=> L-Glutamine. ATP + L-Glutamine + tRNA(Gln) <=> AMP + Diphosphate + Glutaminyl-tRNA (R03652, EC 6.1.1.18). Catalysed by glutaminyl-tRNA synthetase: KXZ80_09285.
* L-Glutamyl-tRNA(Gln) <=> L-Glutamate. ATP + L-Glutamate + tRNA(Gln) <=> AMP + Diphosphate + L-Glutamyl-tRNA(Gln) (R03651, EC 6.1.1.24). Catalysed by nondiscriminating glutamyl-tRNA synthetase: gltX.
* 2',3'-Cyclic CMP <=> 3'-CMP. 2',3'-Cyclic CMP + H2O <=> 3'-CMP (R03929, EC 3.1.4.16). Catalysed by 2',3'-cyclic-nucleotide 2'-phosphodiesterase / 3'-nucleotidase / 5'-nucleotidase: KXZ80_06885.
* 3'-CMP <=> Cytidine. 3'-CMP + H2O <=> Cytidine + Orthophosphate (R02370, EC 3.1.3.6). Catalysed by 5'/3'-nucleotidase: surE; 2',3'-cyclic-nucleotide 2'-phosphodiesterase / 3'-nucleotidase / 5'-nucleotidase: KXZ80_06885.
* Globoside <=> alpha-D-Galactosyl-(1->4)-beta-D-galactosyl-(1->4)-beta-D-glucosyl-(1<->1)-ceramide. alpha-D-Galactosyl-(1->4)-beta-D-galactosyl-(1->4)-beta-D-glucosyl-(1<->1)-ceramide + N-Acetyl-D-galactosamine <=> Globoside + H2O (R04184, EC 3.2.1.52). Catalysed by hexosaminidase: KXZ80_07010.
* O-1-Alk-1-enyl-2-acyl-sn-glycero-3-phosphoethanolamine <=> 1-Alkenyl-2-acylglycerol. O-1-Alk-1-enyl-2-acyl-sn-glycero-3-phosphoethanolamine + H2O <=> 1-Alkenyl-2-acylglycerol + Ethanolamine phosphate (R07381, EC 3.1.4.3). Catalysed by phospholipase C: KXZ80_13740; phospholipase C / alpha-toxin: KXZ80_15535.
* N-Acetyl-D-galactosaminyl-(N-acetylneuraminyl)-D-galactosyl-D-glucosylceramide <=> GM3. N-Acetyl-D-galactosaminyl-(N-acetylneuraminyl)-D-galactosyl-D-glucosylceramide + H2O <=> GM3 + N-Acetyl-D-galactosamine (R04586, EC 3.2.1.52). Catalysed by hexosaminidase: KXZ80_07010.
* 5-Hydroxyindoleacetaldehyde <=> 5-Hydroxyindoleacetate. 5-Hydroxyindoleacetaldehyde + NAD+ + H2O <=> 5-Hydroxyindoleacetate + H+ + NADH (R04903, EC 1.2.1.3). Catalysed by aldehyde dehydrogenase (NAD+): KXZ80_04545.
* L-Selenocystathionine <=> Selenohomocysteine. L-Selenocystathionine + H2O <=> Selenohomocysteine + Ammonia + Pyruvate (R04941, EC 4.4.1.13). Catalysed by cysteine-S-conjugate beta-lyase: KXZ80_02385, KXZ80_04235, KXZ80_08765.
* L-Selenomethionine <=> Methaneselenol. L-Selenomethionine + H2O <=> Methaneselenol + Ammonia + 2-Oxobutanoate (R04770, EC 4.4.1.11). Catalysed by methionine-gamma-lyase: megL.
* L-Selenomethionine <=> Selenomethionyl-tRNA(Met). ATP + L-Selenomethionine + tRNA(Met) <=> AMP + Diphosphate + Selenomethionyl-tRNA(Met) (R04773, EC 6.1.1.10). Catalysed by methionyl-tRNA synthetase: metG (KXZ80_00970).
* GA2 <=> Lactosylceramide. GA2 + H2O <=> Lactosylceramide + N-Acetyl-D-galactosamine (R03492, EC 3.2.1.52). Catalysed by hexosaminidase: KXZ80_07010.
* 2',3'-Cyclic GMP <=> Guanosine 3'-phosphate. 2',3'-Cyclic GMP + H2O <=> Guanosine 3'-phosphate (R05135, EC 3.1.4.16). Catalysed by 2',3'-cyclic-nucleotide 2'-phosphodiesterase / 3'-nucleotidase / 5'-nucleotidase: KXZ80_06885.
* Guanosine 3'-phosphate <=> Guanosine. Guanosine 3'-phosphate + H2O <=> Guanosine + Orthophosphate (R02148, EC 3.1.3.6). Catalysed by 5'/3'-nucleotidase: surE; 2',3'-cyclic-nucleotide 2'-phosphodiesterase / 3'-nucleotidase / 5'-nucleotidase: KXZ80_06885.
* trans-3-Chloroacrylic acid <=> trans-3-Chloroallyl aldehyde. trans-3-Chloroallyl aldehyde + H2O <=> trans-3-Chloroacrylic acid + 2 H+ (R05237, EC 1.2.1.3). Catalysed by aldehyde dehydrogenase (NAD+): KXZ80_04545.
* trans-3-Chloroallyl aldehyde <=> trans-3-Chloro-2-propene-1-ol. trans-3-Chloro-2-propene-1-ol + NAD+ <=> trans-3-Chloroallyl aldehyde + NADH + H+ (R05233, EC 1.1.1.1). Catalysed by acetaldehyde dehydrogenase / alcohol dehydrogenase: adhE; alcohol dehydrogenase: yiaY.
* cis-3-Chloroacrylic acid <=> cis-3-Chloroallyl aldehyde. cis-3-Chloroallyl aldehyde + H2O <=> cis-3-Chloroacrylic acid + 2 H+ (R05238, EC 1.2.1.3). Catalysed by aldehyde dehydrogenase (NAD+): KXZ80_04545.
* cis-3-Chloroallyl aldehyde <=> cis-3-Chloro-2-propene-1-ol. cis-3-Chloro-2-propene-1-ol + NAD+ <=> cis-3-Chloroallyl aldehyde + NADH + H+ (R05234, EC 1.1.1.1). Catalysed by acetaldehyde dehydrogenase / alcohol dehydrogenase: adhE; alcohol dehydrogenase: yiaY.
* Chloroacetic acid <=> Chloroacetaldehyde. Chloroacetaldehyde + NAD+ + H2O <=> Chloroacetic acid + NADH + H+ (R05286, EC 1.2.1.3). Catalysed by aldehyde dehydrogenase (NAD+): KXZ80_04545.
* Chloroacetic acid <=> Glycolate. Chloroacetic acid + H2O <=> Glycolate + Hydrochloric acid (R05287, EC 3.8.1.2). Catalysed by 2-haloacid dehalogenase: KXZ80_03460.
* Cobalt-precorrin 3 <=> Cobalt-precorrin 4. Cobalt-precorrin 3 + S-Adenosyl-L-methionine <=> Cobalt-precorrin 4 + S-Adenosyl-L-homocysteine (R05809, EC 2.1.1.131). Catalysed by precorrin-3B C17-methyltransferase / cobalt-factor III methyltransferase: cobJ.
* N-Acetyl-D-galactosamine <=> N-Acetyl-D-galactosamine 6-phosphate. N-Acetyl-D-galactosamine + Protein N(pi)-phospho-L-histidine <=> N-Acetyl-D-galactosamine 6-phosphate + Protein histidine (R08366, EC 2.7.1.-). Catalysed by N-acetylgalactosamine PTS system EIIA component: KXZ80_13295; N-acetylgalactosamine PTS system EIIB component: agaB (KXZ80_13310).
* D-Galactosamine <=> D-Galactosamine 6-phosphate. D-Galactosamine + Protein N(pi)-phospho-L-histidine <=> D-Galactosamine 6-phosphate + Protein histidine (R08367, EC 2.7.1.-). Catalysed by N-acetylgalactosamine PTS system EIIA component: KXZ80_13295.
* Linamarin <=> Acetone cyanohydrin. Linamarin + H2O <=> Acetone cyanohydrin + beta-D-Glucose (R10040, EC 3.2.1.21). Catalysed by beta-glucosidase: KXZ80_09715.
* Maltose 6'-phosphate <=> Maltose. Maltose 6'-phosphate + H2O <=> Maltose + Orthophosphate (R10486, EC 3.1.3.90). Catalysed by maltose 6'-phosphate phosphatase: KXZ80_05700.
* Propane-1,2-diol <=> Hydroxyacetone. Propane-1,2-diol + NAD+ <=> Hydroxyacetone + NADH + H+ (R10717, EC 1.1.1.6). Catalysed by glycerol dehydrogenase: KXZ80_02435.
* Acyl-[acyl-carrier protein] <=> Acyl phosphate. Acyl-[acyl-carrier protein] + Orthophosphate <=> Acyl phosphate + Acyl-carrier protein (R12240, EC 2.3.1.274). Catalysed by phosphate acyltransferase: plsX (KXZ80_12760).
* Daidzin <=> Daidzein. Daidzin + H2O <=> Daidzein + beta-D-Glucose (R13051, EC 3.2.1.21). Catalysed by beta-glucosidase: KXZ80_09715.
* Acyl-[acyl-carrier protein] + Malonyl-[acyl-carrier protein] <=> 3-Oxoacyl-[acyl-carrier protein] + CO2 + Acyl-carrier protein (R02768, EC 2.3.1.179). Catalysed by 3-oxoacyl-[acyl-carrier-protein] synthase II: fabF.

[Other genes on the map]
* atpB (KXZ80_01190): F-type H+-transporting ATPase subunit a [K02108]
* atpF (KXZ80_01200): F-type H+-transporting ATPase subunit b [K02109]
* atpE (KXZ80_01195): F-type H+-transporting ATPase subunit c [K02110]
* atpA (KXZ80_01210): F0F1 ATP synthase subunit alpha [K02111; EC 7.1.2.2, 7.2.2.1]
* atpD (KXZ80_01220): F0F1 ATP synthase subunit beta [K02112; EC 7.1.2.2, 7.2.2.1]
* atpC (KXZ80_01225): F-type H+-transporting ATPase subunit epsilon [K02114]
* atpG (KXZ80_01215): F-type H+-transporting ATPase subunit gamma [K02115]
* nagB (KXZ80_02775): glucosamine-6-phosphate deaminase [K02564; EC 3.5.99.6]
* KXZ80_13770: transglycosylase domain-containing protein [K05366; EC 2.4.99.28, 3.4.16.4]
* KXZ80_03140: penicillin-binding protein [K05515; EC 3.4.16.4]
* KXZ80_12545: penicillin-binding protein 2 [K05515; EC 3.4.16.4]
* KXZ80_03305: D-alanyl-D-alanine carboxypeptidase [K07258; EC 3.4.16.4]
* KXZ80_04030: D-alanyl-D-alanine carboxypeptidase [K07258; EC 3.4.16.4]
* KXZ80_00930: M15 family metallopeptidase [K07260; EC 3.4.17.14]
* KXZ80_17415: M15 family metallopeptidase [K07260; EC 3.4.17.14]
* KXZ80_13170: stage V sporulation protein D [K08384]
* KXZ80_14675: hypothetical protein [K28013; EC 4.3.1.12]

[Modules complete in this genome]
* Lysine biosynthesis, DAP aminotransferase pathway, aspartate => lysine (M00527)
* Cysteine biosynthesis, serine => cysteine (M00021)
* Shikimate pathway, phosphoenolpyruvate + erythrose-4P => chorismate (M00022)
* Polyamine biosynthesis, arginine => agmatine => putrescine => spermidine (M00133)
* C1-unit interconversion, prokaryotes (M00140)
* Histidine degradation, histidine => N-formiminoglutamate => glutamate (M00045)
* Glycolysis, core module involving three-carbon compounds (M00002)
* Gluconeogenesis, oxaloacetate => fructose-6P (M00003)
* PRPP biosynthesis, ribose-5P => PRPP (M00005)
* Glycolysis (Embden-Meyerhof pathway), glucose => pyruvate (M00001)
* Reductive acetyl-CoA pathway (Wood-Ljungdahl pathway) (M00377)
* Pentose phosphate pathway, non-oxidative phase, fructose-6P => ribose-5P (M00007)
* Coenzyme A biosynthesis, pantothenate => CoA (M00120)
* UDP-Glc biosynthesis, Glc => UDP-Glc (M00549)
* Glycine cleavage system (M00621)
* Galactose degradation, Leloir pathway, galactose => alpha-D-glucose-1P (M00632)
* UDP-Gal biosynthesis, Gal => UDP-Gal (M00554)
* F-type ATPase, prokaryotes and chloroplasts (M00157)
* Phosphate acetyltransferase-acetate kinase pathway, acetyl-CoA => acetate (M00579)
* Fatty acid biosynthesis, initiation (M00082)
* Fatty acid biosynthesis, elongation (M00083)
* Pyruvate oxidation, pyruvate => acetyl-CoA (M00307)
* Glycogen biosynthesis, glucose-1P => glycogen/starch (M00854)
* UDP-GlcNAc biosynthesis, prokaryotes, Fru-6P => UDP-GlcNAc (M00909)
* Thiamine salvage pathway, HMP/HET => TMP (M00899)
* UDP-MurNAc biosynthesis, Fru-6P => UDP-MurNAc (M00995)
* UDP-GalNAcA biosynthesis, UDP-GlcNAc => UDP-GalNAcA (M01036)
* Sulfur reduction, sulfur => sulfide (M00986)

[Related pathways]
* Glycolysis / Gluconeogenesis; Citrate cycle (TCA cycle); Pentose phosphate pathway; Pentose and glucuronate interconversions; Fructose and mannose metabolism; Galactose metabolism; Ascorbate and aldarate metabolism; Fatty acid biosynthesis; Fatty acid degradation; Mycolic acid biosynthesis; Secondary bile acid biosynthesis; Oxidative phosphorylation; Arginine biosynthesis; Purine metabolism; Pyrimidine metabolism; Alanine, aspartate and glutamate metabolism; Glycine, serine and threonine metabolism; Monobactam biosynthesis; Cysteine and methionine metabolism; Valine, leucine and isoleucine degradation; Lysine biosynthesis; Lysine degradation; Arginine and proline metabolism; Histidine metabolism; Tyrosine metabolism; Phenylalanine metabolism; Tryptophan metabolism; Phenylalanine, tyrosine and tryptophan biosynthesis; Novobiocin biosynthesis; beta-Alanine metabolism; Taurine and hypotaurine metabolism; Selenocompound metabolism; Cyanoamino acid metabolism; D-Amino acid metabolism; Glutathione metabolism; Starch and sucrose metabolism; Other glycan degradation; Amino sugar and nucleotide sugar metabolism; Streptomycin biosynthesis; O-Antigen nucleotide sugar biosynthesis; Exopolysaccharide biosynthesis; Peptidoglycan biosynthesis; Teichoic acid biosynthesis; Glycerolipid metabolism; Inositol phosphate metabolism; Glycerophospholipid metabolism; Sphingolipid metabolism; Pyruvate metabolism; Chloroalkane and chloroalkene degradation; Naphthalene degradation; Aminobenzoate degradation; Glyoxylate and dicarboxylate metabolism; Propanoate metabolism; Styrene degradation; Butanoate metabolism; One carbon pool by folate; Methane metabolism; Carbon fixation by Calvin cycle; Other carbon fixation pathways; Thiamine metabolism; Riboflavin metabolism; Vitamin B6 metabolism; Nicotinate and nicotinamide metabolism; Pantothenate and CoA biosynthesis; Biotin metabolism; Lipoic acid metabolism; Folate biosynthesis; Porphyrin metabolism; Terpenoid backbone biosynthesis; Nitrogen metabolism; Sulfur metabolism; Degradation of flavonoids; Biosynthesis of various plant secondary metabolites
